Organism: Bos taurus
Category: Metabolic

## Summary
A triglyceride (TG, triacylglycerol, TAG, or triacylglyceride) is an ester derived from glycerol and three fatty acids. Triglycerides are the main constituents of body fat in humans and other animals, as well as vegetable fat. They are also present in the blood to enable the bidirectional transference of adipose fat and blood glucose from the liver, and are a major component of human skin oils (Wikipedia). De novo biosynthesis of triglycerides is also known as the phosphatidic acid pathway, and it is mainly associated with the liver and adipose tissue. All membrane-localized enzymes are coloured dark green in the image. First, dihydroxyacetone phosphate (or glycerone phosphate) from glycolysis is used by the cytosolic enzyme glycerol-3-phosphate dehydrogenase [NAD(+)] to synthesize sn-glycerol 3-phosphate. Second, the mitochondrial outer membrane enzyme glycerol-3-phosphate acyltransferase esterifies an acyl-group to the sn-1 position of sn-glycerol 3-phosphate to form 1-acyl-sn-glycerol 3-phosphate (lysophosphatidic acid or LPA). The next three steps are localized to the endoplasmic reticulum membrane. The enzyme 1-acyl-sn-glycerol-3-phosphate acyltransferase converts LPA into phosphatidic acid (1,2-diacyl-sn-glycerol 3-phosphate) by esterifying an acyl-group to the sn-2 position of the glycerol backbone. Next, magnesium-dependent phosphatidate phosphatase catalyzes the conversion of phosphatidic acid into diacylglycerol. Last, the enzyme diacylglycerol O-acyltransferase synthesizes triacylglycerol from diacylglycerol and a fatty acyl-CoA.

## Reactions and transport
1. NADH + Dihydroxyacetone phosphate + Hydrogen Ion => NAD + Glycerol 3-phosphate; catalysed by Glycerol-3-phosphate dehydrogenase [NAD(+)], cytoplasmic (GPD1)
2. Isoheneicosanoyl-CoA + Glycerol 3-phosphate => Coenzyme A + LPA(i-21:0/0:0); catalysed by Dihydroxyacetone phosphate acyltransferase (GNPAT)
3. Transport: LPA(i-21:0/0:0) [Mitochondrial Outer Membrane] => LPA(i-21:0/0:0) [Endoplasmic Reticulum Membrane]
4. LPA(i-21:0/0:0) + Isotridecanoyl-CoA => Coenzyme A + PA(i-21:0/i-13:0); catalysed by 1-acyl-sn-glycerol-3-phosphate acyltransferase alpha (AGPAT1)
5. PA(i-21:0/i-13:0) + Water => DG(i-21:0/i-13:0/0:0) + Phosphate; catalysed by Lipin 1 (LPIN1)
6. Isoheptadecanoyl-CoA + DG(i-21:0/i-13:0/0:0) => Coenzyme A + TG(i-21:0/i-13:0/i-17:0); catalysed by Diacylglycerol O-acyltransferase 1 (DGAT1)

## Linked pathways
Glycolysis via Dihydroxyacetone phosphate

## Proteins
Glycerol-3-phosphate dehydrogenase [NAD(+)], cytoplasmic (GPD1, Q5EA88); Dihydroxyacetone phosphate acyltransferase (GNPAT, A4IF87); Lipin 1 (LPIN1, E1BPE8); Diacylglycerol O-acyltransferase 1 (DGAT1, Q8MK44); 1-acyl-sn-glycerol-3-phosphate acyltransferase alpha (AGPAT1, Q95JH2)

## Metabolites
Coenzyme A; DG(i-21:0/i-13:0/0:0); Dihydroxyacetone phosphate; Glycerol 3-phosphate; Hydrogen Ion; Isoheneicosanoyl-CoA; Isoheptadecanoyl-CoA; Isotridecanoyl-CoA; LPA(i-21:0/0:0); NAD; NADH; PA(i-21:0/i-13:0); Phosphate; TG(i-21:0/i-13:0/i-17:0); Water

Pathway: De Novo Triacylglycerol Biosynthesis TG(i-21:0/i-13:0/i-17:0) (SMP0111434, PW112477)